Organism: Homo sapiens
Category: Metabolic

## Summary
A triglyceride (TG, triacylglycerol, TAG, or triacylglyceride) is an ester derived from glycerol and three fatty acids. Triglycerides are the main constituents of body fat in humans and other animals, as well as vegetable fat. They are also present in the blood to enable the bidirectional transference of adipose fat and blood glucose from the liver, and are a major component of human skin oils. (Wikipedia) De novo biosynthesis of triglycerides is also known as the phosphatidic acid pathway, and it is mainly associated with the liver and adipose tissue. All membrane-localized enzymes are coloured dark green in the image. First, dihydroxyacetone phosphate (or glycerone phosphate) from glycolysis is used by the cytosolic enzyme glycerol-3-phosphate dehydrogenase [NAD(+)] to synthesize sn-glycerol 3-phosphate. Second, the mitochondrial outer membrane enzyme glycerol-3-phosphate acyltransferase esterifies an acyl-group to the sn-1 position of sn-glycerol 3-phosphate to form 1-acyl-sn-glycerol 3-phosphate (lysophosphatidic acid or LPA). The next three steps are localized to the endoplasmic reticulum membrane. The enzyme 1-acyl-sn-glycerol-3-phosphate acyltransferase converts LPA into phosphatidic acid (1,2-diacyl-sn-glycerol 3-phosphate) by esterifying an acyl-group to the sn-2 position of the glycerol backbone. Next, magnesium-dependent phosphatidate phosphatase catalyzes the conversion of phosphatidic acid into diacylglycerol. Last, the enzyme diacylglycerol O-acyltransferase synthesizes triacylglycerol from diacylglycerol and a fatty acyl-CoA.

## Reactions and transport
1. NADH + Dihydroxyacetone phosphate + Hydrogen Ion => NAD + Glycerol 3-phosphate; enzyme: Glycerol-3-phosphate dehydrogenase [NAD(+)], cytoplasmic (GPD1)
2. Docosanoyl-CoA + Glycerol 3-phosphate => Coenzyme A + LPA(22:0/0:0); enzyme: Glycerol-3-phosphate acyltransferase 1, mitochondrial (GPAM)
3. Docosanoyl-CoA + LPA(22:0/0:0) => Coenzyme A + PA(22:0/22:0); enzyme: 1-acyl-sn-glycerol-3-phosphate acyltransferase alpha (AGPAT1)
4. PA(22:0/22:0) + Water => DG(22:0/22:0/0:0) + Phosphate; enzyme: Phosphatidate phosphatase LPIN1 (LPIN1)
5. DG(22:0/22:0/0:0) + Stearidonoyl-CoA => TG(22:0/22:0/18:4(6Z,9Z,12Z,15Z)) + Coenzyme A; enzyme: Diacylglycerol O-acyltransferase 1 (DGAT1)

## Linked pathways
Glycolysis via Dihydroxyacetone phosphate

## Proteins
Glycerol-3-phosphate acyltransferase 1, mitochondrial (GPAM, Q9HCL2); Glycerol-3-phosphate dehydrogenase [NAD(+)], cytoplasmic (GPD1, P21695); 1-acyl-sn-glycerol-3-phosphate acyltransferase alpha (AGPAT1, Q99943); Diacylglycerol O-acyltransferase 1 (DGAT1, O75907); Phosphatidate phosphatase LPIN1 (LPIN1, Q14693)

## Metabolites
Coenzyme A; DG(22:0/22:0/0:0); Dihydroxyacetone phosphate; Docosanoyl-CoA; Glycerol 3-phosphate; Hydrogen Ion; LPA(22:0/0:0); NAD; NADH; PA(22:0/22:0); Phosphate; Stearidonoyl-CoA; TG(22:0/22:0/18:4(6Z,9Z,12Z,15Z)); Water

## References
PMID 18238778, PMID 21873652, PMID 16214399, PMID 8944226, PMID 24549054, PMID 7772607, PMID 14702039, PMID 17974005

Pathway: De Novo Triacylglycerol Biosynthesis TG(22:0/22:0/18:4(6Z,9Z,12Z,15Z)) (SMP0019605, PW020480)